Phosphatidylinositol phosphate metabolism in Homo sapiens
Subsystem of blankName (saracardoso/Metabolic_Models), a genome-scale metabolic model of Homo sapiens. It holds 8 reactions and 9 genes.

- H2O + phosphatidylinositol-4,5-bisphosphate → 1-phosphatidyl-1D-myo-inositol-5-phosphate + Pi in the nucleus. Phosphatidylinositol-3,4-Bisphosphate 4-Phosphatase (EC 3.1.3.66), no gene assigned. PMID 11756679, 7556092, 7567999, 9295334, 9356448. MetaNetX MNXR102717. Closed in the default model.
- 1-phosphatidyl-1D-myo-inositol-5-phosphate + H2O → PI pool + Pi in the nucleus. Phosphatidylinositol-3,4,5-Trisphosphate 3-Phosphatase (EC 3.1.3.67), no gene assigned. PMID 7556092, 9367831. MetaNetX MNXR103512. Closed in the default model.
- H2O + PI pool → H+ + inositol + phosphatidate-LD-PI pool in the cytosol. Phospholipase D (EC 3.1.4.4), encoded by PLD2. PMID 3135804. MetaNetX MNXR103861. Closed in the default model.
- H2O + PI pool → H+ + inositol + phosphatidate-LD-PI pool in the endoplasmic reticulum. Phospholipase D (EC 3.1.4.4), encoded by PLD1. PMID 3135804. MetaNetX MNXR103861. Closed in the default model.
- H2O + phosphatidylinositol-4,5-bisphosphate → Pi + 1-phosphatidyl-1D-myo-inositol-5-phosphate in the mitochondria. Phosphatidylinositol-3,4-Bisphosphate 4-Phosphatase (EC 3.1.3.66), encoded by OXSM. PMID 11756679, 7556092, 7567999, 9295334, 9356448. MetaNetX MNXR102717. Closed in the default model.
- ATP + 1-phosphatidyl-1D-myo-inositol-5-phosphate → ADP + H+ + phosphatidylinositol-4,5-bisphosphate in the mitochondria. 1-Phosphatidylinositol 4-Kinase (EC 2.7.1.67), encoded by PI4KB or PI4KA. PMID 10358929, 11493657, 7961848, 9211928. MetaNetX MNXR102819. Closed in the default model.
- ATP + phosphatidylinositol-3,5-bisphosphate → ADP + H+ + phosphatidylinositol-3,4,5-trisphosphate in the endoplasmic reticulum. 1-Phosphatidylinositol-4-Phosphate 5-Kinase (EC 2.7.1.68), encoded by PIP4K2A or PIP4K2C or PIP4K2B. PMID 10231032, 10358929, 11493657, 9211928. MetaNetX MNXR103589. Closed in the default model.
- H2O + phosphatidylinositol-3,4,5-trisphosphate → phosphatidylinositol-3,5-bisphosphate + Pi in the endoplasmic reticulum. Phosphatidylinositol-3,4,5-Trisphosphate 3-Phosphatase (EC 3.1.3.67), encoded by TPTE2. PMID 7556092. MetaNetX MNXR103860. Closed in the default model.

Genes: OXSM, PIP4K2A, PIP4K2C, PIP4K2B, PI4KB, PI4KA, TPTE2, PLD2, PLD1